28133.90 (emmamglass/PATHGENN): Propanoate metabolism
Organism: Prevotella nigrescens
3 reactions and 3 genes.
The model file names no subsystems; reactions are grouped by the subsystem or pathway that their identifiers have in BiGG, VMH, KEGG or MetaCyc, so a group may be only a fragment of its pathway.
Gene identifiers with a prefix, such as pit:PIN17_A0745, appear to be sequence matches in KEGG and can belong to other species.

1. ATP:propanoate phosphotransferase, EC 2.7.2.1, 2.7.2.15
   Propionate + ATP ⇌ ADP + Propionyl phosphate  (cytosol)
   Genes: pit:PIN17_A0745

2. PTAALT-RXN, EC 2.3.1.-, 2.3.1.222, 2.3.1.8
   Phosphate + Propionyl-CoA ⇌ Propionyl phosphate + CoA  (cytosol)
   Genes: pit:PIN17_A0746

3. 2-Oxobutanoate formate lyase, EC 2.3.1.-, 2.3.1.54
   CoA + 2-Oxobutyrate ⇌ Formate + Propionyl-CoA  (cytosol)
   Genes: pit:PIN17_0386